A KEGG organism pathway
Organism: Agarivorans sp. B2Z047 (Prokaryotes > Bacteria > other Gammaproteobacteria > Agarivorans)
Derived from the reference map by orthology, which does not show that the pathway is active here.

## Reactions
L-Methionine => S-Adenosyl-L-methionine. Orthophosphate + Diphosphate + S-Adenosyl-L-methionine <=> ATP + L-Methionine + H2O (R00177, EC 2.5.1.6). Catalysed by S-adenosylmethionine synthetase: metK (LQZ07_05660).
cis-beta-D-Glucosyl-2-hydroxycinnamate => cis-2-Hydroxycinnamate. cis-beta-D-Glucosyl-2-hydroxycinnamate + H2O <=> cis-2-Hydroxycinnamate + D-Glucose (R04998, EC 3.2.1.21). Catalysed by beta-glucosidase: LQZ07_03045; beta-glucosidase: LQZ07_01080.
3-Dehydroshikimate => 3,5-Dehydroshikimate. 3-Dehydroshikimate + NADP+ <=> 3,5-Dehydroshikimate + NADPH + H+ (R12885, EC 1.1.1.25). Catalysed by shikimate dehydrogenase: aroE (LQZ07_23250).

Name of this pathway: Biosynthesis of various plant secondary metabolites - Agarivorans sp. B2Z047
KEGG pathway agq00999
Class: Metabolism > Biosynthesis of other secondary metabolites
